One subsystem of Neisseria_gonorrhoeae_FA_1090_SEED_model (yw595/SEED), a genome-scale metabolic model of Neisseria gonorrhoeae FA 1090: 7 reactions and 7 genes.

1. N-Succinyl-LL-2,6-diaminoheptanedioate amidohydrolase, EC 3.5.1.18
   H2O + N-Succinyl-L-2,6-diaminopimelate <-> Succinate + LL-2,6-Diaminopimelate  (cytosol)
   Genes: peg.1173

2. LL-2,6-Diaminoheptanedioate 2-epimerase, EC 5.1.1.7
   LL-2,6-Diaminopimelate <-> meso-2,6-Diaminopimelate  (cytosol)
   Genes: peg.592

3. meso-2,6-Diaminoheptanedioate carboxy-lyase, EC 4.1.1.20
   H+ + meso-2,6-Diaminopimelate -> CO2 + L-Lysine  (cytosol)
   Genes: peg.1362

4. Succinyl-CoA:2,3,4,5-tetrahydropyridine-2,6-dicarboxylate, EC 2.3.1.117
   H2O + Succinyl-CoA + tetrahydrodipicolinate <-> CoA + N-Succinyl-L-2-amino-6-oxopimelate  (cytosol)
   Genes: peg.1808

5. N-Succinyl-L-2,6-diaminoheptanedioate:2-ocoglytarate, EC 2.6.1.17
   2-Oxoglutarate + N-Succinyl-L-2,6-diaminopimelate <-> L-Glutamate + N-Succinyl-L-2-amino-6-oxopimelate  (cytosol)
   Genes: peg.28

6. 2,3,4,5-Tetrahydrodipicolinate:NADP+ oxidoreductase, EC 1.3.1.26
   NADP + tetrahydrodipicolinate <-> NADPH + H+ + Dihydrodipicolinate  (cytosol)
   Genes: peg.1347

7. L-Aspartate-4-semialdehyde hydro-lyase (adding pyruvate and, EC 4.2.1.52
   Pyruvate + L-Aspartate4-semialdehyde -> 2 H2O + H+ + Dihydrodipicolinate  (cytosol)
   Genes: peg.421

Genes: peg.1173, peg.1808, peg.1347, peg.1362, peg.28, peg.592, peg.421

Subsystem: Lysine Biosynthesis DAP Pathway